One subsystem of AGORA2 Salmonella enterica subsp enterica serovar Agona str 28 O 08, a genome-scale metabolic model of Salmonella enterica subsp enterica serovar Agona str 28 O 08, version 2.01: 7 reactions and 10 genes.

- L-Carnitinyl-CoA <=> crotonobetainyl-CoA + H2O in the cytosol. Carnityl-CoA dehydratse (EC 4.2.1.149), encoded by WP_000004376.1 or SA28_RS07835.
- 2,3-Dihydroxybenzoate + ATP + H+ => (2,3-Dihydroxybenzoyl)adenylate + Diphosphate in the cytosol. 2,3-dihydroxybenzoate adenylate synthase (EC 2.7.7.58), encoded by SA28_RS26425.
- L-Arginyl-Protein + H2O + H+ <=> Ammonium + Protein L-citrulline in the cytosol. Protein arginine iminohydrolase, encoded by SA28_RS13970.
- NADP+ + Protein dithiol <=> H+ + NADPH + Protein disulfide in the cytosol. NADPH protein-disulfide oxidoreductase, encoded by SA28_RS15115.
- Ubiquinone-8 + Tricarballylate => cis-Aconitate + Ubiquinol-8 in the cytosol. Tricarballylate oxidase, encoded by SA28_RS13435 and SA28_RS13440.
- ATP + Dephospho-CoA + H+ <=> Adenine + 2-(5-triphosphoribosyl)-3-dephospho-CoA in the cytosol. triphosphoribosyl-dephospho-CoA synthase, encoded by WP_000706208.1 or SA28_RS11270.
- H2O + Peptide-L-methionine + Oxidized thioredoxin <=> Peptide-L-methionine (R)-S-oxide + Reduced thioredoxin in the cytosol. Peptide-methionine thioredoxin-disulfide S-oxidoreductase, encoded by SA28_RS15955.

Genes: WP_000004376.1, SA28_RS07835, SA28_RS26425, SA28_RS13970, SA28_RS15115, SA28_RS13435, SA28_RS13440, WP_000706208.1, SA28_RS11270, SA28_RS15955

Subsystem: Others